One subsystem of S8_minglc_871_04-11-2021 (andreas-wagner-uzh/community-assembly-2022), a genome-scale metabolic model of an organism or community that the file does not name: 5 reactions.
The model file names no subsystems; reactions are grouped by the subsystem or pathway that their identifiers have in BiGG, VMH, KEGG or MetaCyc, so a group may be only a fragment of its pathway.

1. N-Ribosylnicotinamide ribohydrolase
   H2O + N-Ribosylnicotinamide => H+ + rib-D + Nicotinamide  (cytosol)

2. L-aspartate:NADP+ oxidoreductase (deaminating)
   NADP + L-Aspartate => NADPH + H+ + iasp  (cytosol)

3. rxn07773
   H2O + O2 + 2,6-Dihydroxynicotinate <=> CO2 + for + Maleamate  (cytosol)

4. Nicotinate D-ribonucleoside:orthophosphate ribosyltransferase
   Phosphate + Nicotinate D-ribonucleoside <=> H+ + Niacin + Ribose 1-phosphate  (cytosol)

5. nicotinate:NADP+ 6-oxidoreductase (hydroxylating)
   H2O + NADP + Niacin => NADPH + H+ + 6-Hydroxynicotinate  (cytosol)

Subsystem: Nicotinate and nicotinamide metabolism